Path2Models BMID000000142194: Peptidoglycan biosynthesis
Organism: Methylophaga sp. (strain JAM1)
14 reactions and 10 genes.
The model assigns no subsystems; reactions are grouped by the KEGG pathway of their KEGG reaction, so a group may be only a fragment of its pathway. Arrows are two-way because the pipeline did not curate directions.

- H(+) + UDP-N-acetylmuramoyl-L-alanyl-D-glutamyl-6-carboxy-L-lysyl-D-alanyl-D-alanine + ADP + phosphate <-> UDP-N-acetylmuramoyl-L-alanyl-D-gamma-glutamyl-meso-2,6-diaminoheptanedioate(4-) + ATP + D-alanyl-D-alanine in the intracellular. UDP-N-acetylmuramoyl-L-alanyl-D-glutamyl-meso-2,6-diaminoheptanedioate:D-alanyl-D-alanine ligase(ADP-forming) (EC 6.3.2.10, 6.3.2.15), encoded by Q7A_1012. KEGG R04617.
- H(+) + D-alanyl-D-alanine + ADP + phosphate <-> 2 D-alanine zwitterion + ATP in the intracellular. D-alanine:D-alanine ligase (ADP-forming) (EC 6.3.2.4), encoded by Q7A_1019. KEGG R01150.
- H(+) + ADP + UDP-N-acetyl-alpha-D-muramoyl-L-alanyl-gamma-D-glutamyl-L-lysyl-D-alanyl-D-alanine + phosphate <-> ATP + D-alanyl-D-alanine + UDP-N-acetylmuramoyl-L-alanyl-D-gamma-glutamyl-L-lysine(3-) in the intracellular. UDP-N-acetylmuramoyl-L-alanyl-D-glutamyl-L-lysine:alanyl-D-alanine ligase (ADP-forming) (EC 6.3.2.10), encoded by Q7A_1012. KEGG R04573.
- H(+) + UDP-N-acetylmuramoyl-L-alanyl-D-gamma-glutamyl-meso-2,6-diaminoheptanedioate(4-) + ADP + phosphate <-> ATP + meso-2,6-diaminopimelic acid dizwitterion + UDP-N-acetylmuramoyl-L-alanyl-D-glutamate(4-) in the intracellular. UDP-N-acetylmuramoyl-L-alanyl-D-glutamate:(L)-meso-2,6-diaminoheptanedioate gamma-ligase (ADP-forming) (EC 6.3.2.13), encoded by Q7A_1011. KEGG R02788.
- H(+) + ADP + phosphate + UDP-N-acetylmuramoyl-L-alanyl-D-glutamate(4-) <-> UDP-N-acetylmuramoyl-L-alaninate(3-) + ATP + D-glutamate in the intracellular. UDP-N-acetylmuramoyl-L-alanine:D-glutamate ligase(ADP-forming) (EC 6.3.2.9), encoded by Q7A_1014. KEGG R02783.
- H(+) + UDP-N-acetylmuramoyl-L-alaninate(3-) + ADP + phosphate <-> ATP + L-alanine zwitterion + UDP-N-acetyl-alpha-D-muramate in the intracellular. UDP-N-acetylmuramate:L-alanine ligase (ADP-forming) (EC 6.3.2.8), encoded by Q7A_1017. KEGG R03193.
- H(+) + NADH(2-) + UDP-N-acetyl-3-O-(1-carboxylatovinyl)-alpha-D-glucosamine <-> UDP-N-acetyl-alpha-D-muramate + NAD(+) in the intracellular. UDP-N-acetylmuramate:NADP+ oxidoreductase (EC 1.1.1.158), encoded by Q7A_1018. KEGG R03191.
- H(+) + UDP-N-acetyl-3-O-(1-carboxylatovinyl)-alpha-D-glucosamine + NADPH <-> NADP(+) + UDP-N-acetyl-alpha-D-muramate in the intracellular. UDP-N-acetylmuramate:NADP+ oxidoreductase (EC 1.1.1.158), encoded by Q7A_1018. KEGG R03192.
- H2O + Undecaprenyl diphosphate <-> H(+) + ditrans,octacis-undecaprenyl phosphate + phosphate in the intracellular. undecaprenyl-diphosphate phosphohydrolase (EC 3.6.1.27), encoded by Q7A_754. KEGG R05627.
- undecaprenyldiphosphonato-N-acetylmuramoyl-L-alanyl-D-gamma-glutamyl-L-lysyl-D-alanyl-D-alanine + UMP(2-) <-> UDP-N-acetyl-alpha-D-muramoyl-L-alanyl-gamma-D-glutamyl-L-lysyl-D-alanyl-D-alanine + ditrans,octacis-undecaprenyl phosphate in the intracellular. UDPMurAc(oyl-L-Ala-D-gamma-Glu-L-Lys-D-Ala-D-Ala):undecaprenyl-phosphate phospho-N-acetylmuramoyl-pentapeptide-transferase (EC 2.7.8.13), encoded by Q7A_1013. KEGG R05629.
- UDP-N-acetylmuramoyl-L-alanyl-D-glutamyl-6-carboxy-L-lysyl-D-alanyl-D-alanine + ditrans,octacis-undecaprenyl phosphate <-> N-acetylmuramoyl-L-alanyl-D-glutamyl-meso-2,6-diaminopimelyl-D-alanyl-D-alanine-diphosphoundecaprenol + UMP(2-) in the intracellular. UDP-N-acetylmuramoyl-L-alanyl-gamma-D-glutamyl-meso-2,6-diaminopimeloyl-D-alanyl-D-alanine:undecaprenyl-phosphate phospho-N-acetylmuramoyl-pentapeptide-transferase (EC 2.7.8.13), encoded by Q7A_1013. KEGG R05630.
- H(+) + N-acetylmuramoyl-L-alanyl-D-glutamyl-meso-2,6-diaminopimelyl-D-alanyl-D-alanine-diphosphoundecaprenyl-N-acetylglucosamine + UDP <-> N-acetylmuramoyl-L-alanyl-D-glutamyl-meso-2,6-diaminopimelyl-D-alanyl-D-alanine-diphosphoundecaprenol + UDP-N-acetyl-alpha-D-glucosamine(2-) in the intracellular. UDP-N-acetyl-D-glucosamine:undecaprenyl-diphospho-N-acetylmuramoyl-L-alanyl-gamma-D-glutamyl-meso-2,6-diaminopimeloyl-D-alanyl-D-alanine 4-beta-N-acetylglucosaminlytransferase (EC 2.4.1.227), encoded by Q7A_1016. KEGG R05032, R06174.
- UDP-N-acetyl-alpha-D-glucosamine(2-) + phosphoenolpyruvate <-> UDP-N-acetyl-3-O-(1-carboxylatovinyl)-alpha-D-glucosamine + phosphate in the intracellular. Phosphoenolpyruvate:UDP-N-acetyl-D-glucosamine 1-carboxyvinyl-transferase (EC 2.5.1.7), encoded by Q7A_678. KEGG R00660.
- H(+) + undecaprenyldiphosphonato-N-acetyl-(N-acetylglucosaminyl)muramoyl-L-alanyl-gamma-D-glutamyl-L-lysyl-D-alanyl-D-alanine + UDP <-> undecaprenyldiphosphonato-N-acetylmuramoyl-L-alanyl-D-gamma-glutamyl-L-lysyl-D-alanyl-D-alanine + UDP-N-acetyl-alpha-D-glucosamine(2-) in the intracellular. UDP-N-acetyl-D-glucosamine:N-acetyl-alpha-D-muramyl(oyl-L-Ala-gamma-D-Glu-L-Lys-D-Ala-D-Ala)-diphosphoundecaprenol 4-beta-N-acetylglucosaminlytransferase (EC 2.4.1.227), encoded by Q7A_1016. KEGG R05662, R06173.

Genes: Q7A_1012, Q7A_1011, Q7A_1017, Q7A_1014, Q7A_1019, Q7A_678, Q7A_1018, Q7A_754, Q7A_1016, Q7A_1013